EMBL GEMs Porphyromonas somerae KA00683: Amino acids and related molecules
Organism: Porphyromonas somerae KA00683
4 reactions.
The model file names no subsystems; reactions are grouped by the subsystem or pathway that their identifiers have in BiGG, VMH, KEGG or MetaCyc, so a group may be only a fragment of its pathway.

1. Tetrahydrodipicolinate acetyltransferase, EC 2.3.1.-, 2.3.1.89
   Acetyl-CoA + H2O + 2,3,4,5-Tetrahydrodipicolinate → Coenzyme A + N Acetyl L 2 amino 6 oxopimelate  (cytosol)

2. Acetyl L L diaminopimelate aminotransferase
   L-Glutamate + N Acetyl L 2 amino 6 oxopimelate → 2-Oxoglutarate + N6 Acetyl LL 2 6 diaminopimelate  (cytosol)

3. N6 acetyl LL 2 6 diaminoheptanedioate amidohydrolase
   H2O + N6 Acetyl LL 2 6 diaminopimelate ⇌ LL-2,6-Diaminoheptanedioate + Acetate  (cytosol)

4. O succinylhomoserine lyase  methanethiol, EC 4.2.99.9
   O-Succinyl-L-homoserine + Methanethiol → H+ + L-Methionine + Succinate  (cytosol)